Vitamin B6 metabolism in Gardnerella vaginalis
Subsystem of 2702.95 (emmamglass/bacterialvaginosis_interactions), a genome-scale metabolic model of Gardnerella vaginalis. It holds 6 reactions and 7 genes.
The model file names no subsystems; reactions are grouped by the subsystem or pathway that their identifiers have in BiGG, VMH, KEGG or MetaCyc, so a group may be only a fragment of its pathway.
The model names genes by KEGG entries, such as gma:AciX8_4547. These are probably homologs, not this organism's own genes.

1. PYRIDOXINE-4-DEHYDROGENASE-RXN, EC 1.1.1.65
   Pyridoxol + NADP <-> Pyridoxal + NADPH + H+  (cytosol)
   Genes: gma:AciX8_4547 or bsca:BBSC_0446 or bur:Bcep18194_B2855 or lbr:LVIS_0099

2. Rxnbwi-11.D, EC 2.7.1.35
   ATP + Pyridoxal <-> Pyridoxal phosphate + ADP + H+  (cytosol)
   Genes: sij:SCIP_0919

3. O-Phospho-4-hydroxy-L-threonine phospho-lyase (adding water), EC 4.2.3.1
   4-(Phosphonooxy)-threonine + H2O -> 4-Hydroxy-L-threonine + Phosphate  (cytosol)
   Genes: btp:D805_1740

4. O-Phospho-4-hydroxy-L-threonine:2-oxoglutarate aminotransferase, EC 2.6.1.52
   4-(Phosphonooxy)-threonine + 2-Oxoglutarate <-> 2-Oxo-3-hydroxy-4-phosphobutanoate + L-Glutamate  (cytosol)
   Genes: bde:BDP_0522

5. 2.7.1.35 (Plastidal), EC 2.7.1.-
   ATP + Pyridoxol <-> Pyridoxine phosphate + ADP + H+  (cytosol)
   Genes: sij:SCIP_0919

6. 2.7.1.35 (Plastidal)
   PM + ATP <-> Pyridoxamine phosphate + ADP + H+  (cytosol)
   Genes: sij:SCIP_0919

Genes: gma:AciX8_4547, bsca:BBSC_0446, bur:Bcep18194_B2855, lbr:LVIS_0099, btp:D805_1740, bde:BDP_0522, sij:SCIP_0919